Aminoacyl-tRNA biosynthesis in Dehalococcoides sp. (strain VS)
Subsystem of Path2Models BMID000000140274, a genome-scale metabolic model of Dehalococcoides sp. (strain VS). It holds 26 reactions and 47 genes.
The model assigns no subsystems; reactions are grouped by the KEGG pathway of their KEGG reaction, so a group may be only a fragment of its pathway. Arrows are two-way because the pipeline did not curate directions.

- (6S)-5,6,7,8-tetrahydrofolate + N-formylmethionyl-tRNA(fMet) ⇌ 10-formyltetrahydrofolate(2-) + Met-tRNA(Met) in the intracellular. 10-Formyltetrahydrofolate:L-methionyl-tRNA N-formyltransferase (EC 2.1.2.9), encoded by DhcVS_1524.
- H(+) + diphosphate(3-) + AMP + Met-tRNA(Met) ⇌ ATP + L-methionine zwitterion + tRNA(Met) in the intracellular. L-Methionine:tRNAMet ligase (AMP-forming) (EC 6.1.1.10), encoded by DhcVS_331 or MetaCyc_GJ8J_315_MONOMER.
- H(+) + ATP + L-cysteine zwitterion + tRNA(Cys) ⇌ diphosphate(3-) + AMP + L-cysteinyl-tRNA(Cys) in the intracellular. L-Cysteine:tRNA(Cys) ligase (AMP-forming) (EC 6.1.1.16), encoded by DhcVS_61 or MetaCyc_GJ8J_56_MONOMER.
- ATP + L-glutamate + tRNA(Glu) ⇌ diphosphate(3-) + AMP + L-glutamyl-tRNA(Glu) in the intracellular. L-glutamate:tRNA(Glu) ligase (AMP-forming) (EC 6.1.1.17, 6.1.1.24), encoded by DhcVS_1146 or MetaCyc_GJ8J_1117_MONOMER.
- H2O + ATP + L-glutamine zwitterion + L-glutamyl-tRNA(Glu) ⇌ 2 H(+) + ADP + L-glutamate + Gln-tRNA(Gln) + phosphate in the intracellular. Glu-tRNA(Gln):L-glutamine amido-ligase(ADP-forming) (EC 6.3.5.7), encoded by DhcVS_1116 or DhcVS_1117 or DhcVS_1440 or MetaCyc_GJ8J_1087_MONOMER or MetaCyc_GJ8J_1407_MONOMER.
- H(+) + diphosphate(3-) + AMP + Gln-tRNA(Gln) ⇌ ATP + L-glutamine zwitterion + tRNA(Gln) in the intracellular. L-Glutamine:tRNA(Gln) ligase (AMP-forming) (EC 6.1.1.18), no gene assigned.
- H2O + ATP + L-glutamine zwitterion + L-aspartyl-tRNA(Asn) ⇌ 2 H(+) + ADP + L-glutamate + Asn-tRNA(Asn) + phosphate in the intracellular. Asp-tRNA(Asn):L-glutamine amido-ligase (ADP-forming) (EC 6.3.5.6), encoded by DhcVS_1116 or DhcVS_1117 or DhcVS_1440 or MetaCyc_GJ8J_1087_MONOMER or MetaCyc_GJ8J_1407_MONOMER.
- H(+) + diphosphate(3-) + AMP + Asn-tRNA(Asn) ⇌ L-asparagine zwitterion + ATP + tRNA(Asn) in the intracellular. L-Asparagine:tRNA(Asn) ligase (AMP-forming) (EC 6.1.1.22), no gene assigned.
- ATP + L-aspartate(1-) + tRNA(Asn) ⇌ diphosphate(3-) + AMP + L-aspartyl-tRNA(Asn) in the intracellular. L-Aspartate:tRNAAsp ligase (AMP-forming) (EC 6.1.1.-, 6.1.1.23), no gene assigned.
- ATP + L-aspartate(1-) + tRNA(Asp) ⇌ diphosphate(3-) + AMP + L-aspartyl-tRNA(Asn) in the intracellular. L-Aspartate:tRNA(Asp) ligase (AMP-forming) (EC 6.1.1.12, 6.1.1.23), encoded by DhcVS_612 or MetaCyc_GJ8J_590_MONOMER.
- H(+) + diphosphate(3-) + AMP + L-isoleucyl-tRNA(Ile) ⇌ L-isoleucine zwitterion + ATP + tRNA(Ile) in the intracellular. L-Isoleucine:tRNA(Ile) ligase (AMP-forming) (EC 6.1.1.5), encoded by DhcVS_908 or MetaCyc_GJ8J_882_MONOMER.
- H(+) + diphosphate(3-) + AMP + L-histidyl-tRNA(His) ⇌ L-histidine zwitterion + ATP + tRNA(His) in the intracellular. L-Histidine:tRNA(His) ligase (AMP-forming) (EC 6.1.1.21), encoded by DhcVS_6 or DhcVS_750 or MetaCyc_GJ8J_6_MONOMER or MetaCyc_GJ8J_725_MONOMER.
- H(+) + diphosphate(3-) + AMP + L-phenylalanyl-tRNA(Phe) ⇌ ATP + tRNA(Phe) + L-phenylalanine in the intracellular. L-Phenylalanine:tRNA(Ala) ligase (AMP-forming) (EC 6.1.1.20), encoded by DhcVS_309 or DhcVS_310 or MetaCyc_GJ8J_293_MONOMER or MetaCyc_GJ8J_294_MONOMER.
- 2 H(+) + diphosphate(3-) + AMP + Arg-tRNA(Arg) ⇌ ATP + L-argininium(1+) + tRNA(Arg) in the intracellular. L-Arginine:tRNA(Arg) ligase (AMP-forming) (EC 6.1.1.19), encoded by DhcVS_1053 or MetaCyc_GJ8J_1026_MONOMER.
- H(+) + diphosphate(3-) + AMP + glycyl-tRNA(Gly) ⇌ glycine + ATP + tRNA(Gly) in the intracellular. glycine:tRNA(Gly) ligase (AMP-forming) (EC 6.1.1.14), encoded by DhcVS_693 or MetaCyc_GJ8J_668_MONOMER.
- H(+) + diphosphate(3-) + AMP + L-seryl-tRNA(Ser) ⇌ ATP + L-serine + tRNA(Ser) in the intracellular. L-Serine:tRNA(Ser) ligase (AMP-forming) (EC 6.1.1.11), encoded by DhcVS_516 or MetaCyc_GJ8J_498_MONOMER.
- H(+) + ATP + L-serine + tRNA(Sec) ⇌ diphosphate(3-) + AMP + L-seryl-tRNA(Sec) in the intracellular. L-serine:tRNASec ligase (AMP-forming) (EC 6.1.1.11), encoded by DhcVS_516 or MetaCyc_GJ8J_498_MONOMER.
- H(+) + diphosphate(3-) + AMP + L-valyl-tRNA(Val) ⇌ L-valine zwitterion + ATP + tRNA(Val) in the intracellular. L-Valine:tRNAVal ligase (AMP-forming) (EC 6.1.1.9), encoded by DhcVS_372 or MetaCyc_GJ8J_355_MONOMER.
- H(+) + diphosphate(3-) + AMP + Ala-tRNA(Ala) ⇌ ATP + L-alanine zwitterion + tRNA(Ala) in the intracellular. L-Alanine:tRNA(Ala) ligase (AMP-forming) (EC 6.1.1.7), encoded by DhcVS_50 or MetaCyc_GJ8J_45_MONOMER.
- H(+) + ATP + L-lysinium(1+) + MNXM95609 ⇌ diphosphate(3-) + AMP + L-lysyl-tRNA(Lys) in the intracellular. L-Lysine:tRNALys ligase (AMP-forming) (EC 6.1.1.6), encoded by DhcVS_517 or DhcVS_772 or MetaCyc_GJ8J_499_MONOMER.
- H(+) + diphosphate(3-) + AMP + Leu-tRNA(Leu) ⇌ L-leucine zwitterion + ATP + tRNA(Leu) in the intracellular. L-Leucine:tRNA(Leu) ligase (AMP-forming) (EC 6.1.1.4), encoded by DhcVS_182 or MetaCyc_GJ8J_176_MONOMER.
- H(+) + diphosphate(3-) + AMP + L-threonyl-tRNA(Thr) ⇌ L-threonine zwitterion + ATP + tRNA(Thr) in the intracellular. L-Threonine:tRNA(Thr) ligase (AMP-forming) (EC 6.1.1.3), encoded by DhcVS_659 or MetaCyc_GJ8J_634_MONOMER.
- H(+) + diphosphate(3-) + AMP + L-tryptophyl-tRNA(Trp) ⇌ ATP + tRNA(Trp) + L-tryptophan zwitterion in the intracellular. L-Tryptophan -tRNA(Trp) ligase (AMP-forming) (EC 6.1.1.2), encoded by DhcVS_1125 or MetaCyc_GJ8J_1096_MONOMER.
- H(+) + diphosphate(3-) + AMP + L-tyrosyl-tRNA(Tyr) ⇌ ATP + L-tyrosine zwitterion + tRNA(Tyr) in the intracellular. L-Tyrosine:tRNA(Tyr) ligase (AMP-forming) (EC 6.1.1.1), encoded by DhcVS_541 or MetaCyc_GJ8J_522_MONOMER.
- H(+) + diphosphate(3-) + AMP + L-prolyl-tRNA(Pro) ⇌ L-proline + ATP + tRNA(Pro) in the intracellular. L-proline:tRNA(Pro) ligase (AMP-forming) (EC 6.1.1.15), encoded by DhcVS_312 or MetaCyc_GJ8J_296_MONOMER.
- H(+) + ATP + tRNA(Gln) + L-glutamate ⇌ diphosphate(3-) + AMP + L-glutamyl-tRNA(Glu) in the intracellular. L-Glutamate:tRNA(Gln) ligase (AMP-forming) (EC 6.1.1.24), encoded by MetaCyc_GJ8J_1117_MONOMER.